Retinol metabolism in Homo sapiens
Subsystem of Generic genome-scale metabolic model of Homo sapiens (QuantitativeBiology/ai-hackathon-humangem), a genome-scale metabolic model of Homo sapiens. It holds 94 reactions and 122 genes.

- NADP+ + retinol => H+ + NADPH + retinal in the endoplasmic reticulum. retinol: NADP+ oxidoreductase (EC 1.1.1.300), encoded by RDH11 or DHRS9 or RDH8 or RDH10 or RDH12 or DHRS3.
- H2O + NAD+ + retinal => 2 H+ + NADH + retinoate in the endoplasmic reticulum. retinal:NAD+ oxidoreductase (EC 1.2.1.36), encoded by ALDH1A2 or ALDH1A1.
- H+ + NADPH + O2 + retinoate => 18-hydroxy-all-trans-retinoate + H2O + NADP+ in the endoplasmic reticulum. unspecific monooxygenase (retinoate) (EC 1.14.14.1), encoded by CYP3A43 or CYP2D6 or CYP3A5 or CYP2C18 or CYP2E1 or CYP2J2 or CYP1B1 or CYP2C9 or CYP2C8 or CYP1A1 or CYP1A2 or CYP4B1 or CYP2U1 or CYP3A4 or CYP3A7 or CYP2C19 or CYP2S1 or CYP4F11 or CYP4Z1 or CYP4F12 or CYP4F8 or CYP2B6 or CYP2F1 or CYP2A13 or CYP2A7 or CYP2A6. PMID 12091498, 10823918.
- 9-cis-retinoate <=> retinoate in the endoplasmic reticulum. 9-cis-retinoate to retinoate conversion, no gene assigned. PMID 9647871.
- 13-cis-retinoate <=> retinoate in the endoplasmic reticulum. 13-cis-retinoate to retinoate conversion, no gene assigned. PMID 9647871.
- 13-cis-retinal + H2O + NAD+ <=> 2 H+ + NADH + retinoate in the endoplasmic reticulum. retinal dehydrogenase (13-cis-retinal) (EC 1.2.1.36), encoded by ALDH1A2 or ALDH1A1. PMID 10559215.
- H+ + NADPH + O2 + retinoate => 4-hydroxy-all-trans-retinoate + H2O + NADP+ in the endoplasmic reticulum. cytochrome P450 (retinoate) (EC 1.14.-.-), encoded by CYP26A1 or CYP26C1. PMID 14532297.
- 4-hydroxy-all-trans-retinoate + H+ + NADPH + O2 => 4-oxo-all-trans-retinoate + 2 H2O + NADP+ in the endoplasmic reticulum. cytochrome P450 (4-hydroxy-all-trans-retinoate) (EC 1.14.-.-), encoded by CYP26B1 or CYP26C1. PMID 14532297.
- 4-hydroxy-all-trans-retinoate + UDP-glucuronate => H+ + rac-4-hydroxy-4-O-(beta-D-glucuronide)-all-trans-retinoate + UDP in the endoplasmic reticulum. glucuronosyltransferase (4-hydroxy-all-trans-retinoate) (EC 2.4.1.17), encoded by UGT2B10 or UGT2A3 or UGT2B28 or UGT3A1 or UGT2B4 or UGT1A6 or UGT3A2 or UGT2B7 or UGT2A1 or UGT2B15 or UGT2B17 or UGT2B11 or UGT1A5 or UGT1A9 or UGT1A1 or UGT1A8 or UGT1A10 or UGT1A3 or UGT1A7 or UGT1A4.
- retinoate + UDP-glucuronate => retinoyl-glucuronide + UDP in the endoplasmic reticulum. glucuronosyltransferase (retinoate) (EC 2.4.1.17), encoded by UGT1A1 or UGT1A8 or UGT1A10.
- H+ + NADPH + O2 + retinal => 4-OH-retinal + H2O + NADP+ in the endoplasmic reticulum. cytochrome P450 (retinal) (EC 1.14.14.1), encoded by CYP1A2. PMID 9647871.
- retinal => 9-cis-retinal in the endoplasmic reticulum. retinol binding protein (retinal), encoded by RBP2 or RBP1. PMID 9647871.
- 9-cis-retinal + H2O + NAD+ <=> 9-cis-retinoate + 2 H+ + NADH in the endoplasmic reticulum. retinal dehydrogenase (9-cis-retinal) (EC 1.2.1.36), encoded by ALDH1A2 or ALDH1A1. PMID 11007799, 11279029, 10559215.
- 9-cis-retinoate + H+ + NADPH + O2 => H2O + NADP+ + 4-hydroxy-9-cis-retinoate in the endoplasmic reticulum. cytochrome P450 (9-cis-retinoate) (EC 1.14.-.-), encoded by CYP2C9 or CYP2C8 or CYP3A4 or CYP3A7 or CYP26A1 or CYP26C1. PMID 11911845, 29476041, 14532297.
- H+ + NADPH + O2 + 4-hydroxy-9-cis-retinoate => 4-oxo-9-cis-retinoate + 2 H2O + NADP+ in the endoplasmic reticulum. cytochrome P450 (4-hydroxy-9-cis-retinoate) (EC 1.14.-.-), encoded by CYP2C9 or CYP2C8 or CYP3A4 or CYP26C1. PMID 11911845, 14532297. CYP26C1 is the enzyme curated for this step (RHEA:75855, PMID:14532297); the other isoforms rest on correlation with CYP activities in human liver microsomes (PMID:11911845).
- 4-oxo-9-cis-retinoate + UDP-glucuronate => 4-oxo-9-cis-retinoyl-beta-glucuronide + UDP in the endoplasmic reticulum. glucuronosyltransferase (4-oxo-9-cis-retinoate) (EC 2.4.1.17), encoded by UGT2B10 or UGT2A3 or UGT2B28 or UGT3A1 or UGT2B4 or UGT1A6 or UGT3A2 or UGT2B7 or UGT2A1 or UGT2B15 or UGT2B17 or UGT2B11 or UGT1A5 or UGT1A9 or UGT1A1 or UGT1A8 or UGT1A10 or UGT1A3 or UGT1A7 or UGT1A4. PMID 8295481.
- 9-cis-retinoate + UDP-glucuronate => 9-cis-retinoyl-beta-D-glucuronide + UDP in the endoplasmic reticulum. glucuronosyltransferase (9-cis-retinoate) (EC 2.4.1.17), encoded by UGT2B10 or UGT2A3 or UGT2B28 or UGT3A1 or UGT2B4 or UGT1A6 or UGT3A2 or UGT2B7 or UGT2A1 or UGT2B15 or UGT2B17 or UGT2B11 or UGT1A5 or UGT1A9 or UGT1A1 or UGT1A8 or UGT1A10 or UGT1A3 or UGT1A7 or UGT1A4. PMID 8295481.
- 9-cis-retinal + H+ + NADPH + O2 => 4-OH-9-cis-retinal + H2O + NADP+ in the endoplasmic reticulum. cytochrome P450 (9-cis-retinal) (EC 1.14.14.1), encoded by CYP1A2. PMID 9647871.
- 4-OH-9-cis-retinal + H+ + NADPH + O2 => 4-oxo-9-cis-retinal + 2 H2O + NADP+ in the endoplasmic reticulum. cytochrome P450 (4-OH-9-cis-retinal) (EC 1.14.14.1), encoded by CYP1A2.
- 13-cis-retinal <=> retinal in the endoplasmic reticulum. 13-cis-retinal to retinal conversion, no gene assigned. PMID 9647871.
- NAD+ + retinol => H+ + NADH + retinal in the endoplasmic reticulum. retinol:NAD+ oxidoreductase (EC 1.1.1.1, 1.1.1.105), encoded by HSD17B6 or RDH5 or SDR16C5 or ADH6 or ADH1A or ADH7 or ADH1B or ADH5 or ADH4 or ADH1C.
- H+ + NADPH + O2 + retinol => 4-hydroxyvitamin A1 + H2O + NADP+ in the endoplasmic reticulum. cytochrome P450 (retinol) (EC 1.14.-.-), encoded by CYP26B1. PMID 9581846.
- 9-cis-retinal + H+ + NADH <=> 9-cis-retinol + NAD+ in the cytosol. 9-cis-retinol:NAD+ oxidoreductase (EC 1.1.1.105), encoded by HSD17B6 or RDH5 or RDH16 or RLBP1 or DHRS4 or DHRS4L2 or ADH4 or RBP3.
- 9-cis-retinal + H+ + NADPH + O2 => 4-OH-9-cis-retinal + H2O + NADP+ in the cytosol. cytochrome P450 (9-cis-retinal) (EC 1.14.14.1), encoded by CYP1A2. PMID 9647871.
- 4-OH-9-cis-retinal + H+ + NADPH + O2 => 4-oxo-9-cis-retinal + 2 H2O + NADP+ in the cytosol. cytochrome P450 (4-OH-9-cis-retinal) (EC 1.14.14.1), encoded by CYP1A2.
- 9,13-cis-retinoate <=> 9-cis-retinoate in the cytosol. 9,13-cis-retinoate to 9-cis-retinoate conversion (EC 5.-.-.-), no gene assigned. PMID 9380738.
- 9-cis-retinoate <=> retinoate in the cytosol. 9-cis-retinoate to retinoate conversion, no gene assigned. PMID 9647871.
- H+ + NADPH + O2 + retinoate => 18-hydroxy-all-trans-retinoate + H2O + NADP+ in the cytosol. unspecific monooxygenase (retinoate) (EC 1.14.14.1), encoded by CYP3A43 or CYP2D6 or CYP3A5 or CYP2C18 or CYP2E1 or CYP2J2 or CYP1B1 or CYP2C9 or CYP2C8 or CYP1A1 or CYP1A2 or CYP4B1 or CYP3A4 or CYP3A7 or CYP2C19 or CYP2S1 or CYP4F11 or CYP4Z1 or CYP4F12 or CYP4F8 or CYP2B6 or CYP2F1 or CYP2A13 or CYP2A7 or CYP2A6. PMID 12091498, 10823918.
- 13-cis-retinoate <=> retinoate in the cytosol. 13-cis-retinoate to retinoate conversion, no gene assigned. PMID 9647871.
- H+ + NADPH + O2 + retinoate => 4-hydroxy-all-trans-retinoate + H2O + NADP+ in the cytosol. cytochrome P450 (retinoate) (EC 1.14.-.-), encoded by CYP26A1 or CYP2C9 or CYP2C8 or CYP26C1. PMID 22020119, 11093772, 10484078, 14532297.
- 4-hydroxy-all-trans-retinoate + H+ + NADPH + O2 => 4-oxo-all-trans-retinoate + 2 H2O + NADP+ in the cytosol. cytochrome P450 (4-hydroxy-all-trans-retinoate) (EC 1.14.-.-), encoded by CYP26B1 or CYP26C1. PMID 14532297.
- 4-oxo-13-cis-retinoate <=> 4-oxo-all-trans-retinoate in the cytosol. 4-oxo-13-cis-retinoate to 4-oxo-all-trans-retinoate conversion, no gene assigned. PMID 1599515, 6120808. The isomerisation is documented in rat in vivo (PMID:1599515); whether it occurs in human, or is an artefact of analysis, is not resolved (PMID:6120808).
- 4-hydroxy-all-trans-retinoate + UDP-glucuronate => H+ + rac-4-hydroxy-4-O-(beta-D-glucuronide)-all-trans-retinoate + UDP in the cytosol. glucuronosyltransferase (4-hydroxy-all-trans-retinoate) (EC 2.4.1.17), encoded by UGT2B10 or UGT2A3 or UGT2B28 or UGT3A1 or UGT2B4 or UGT1A6 or UGT3A2 or UGT2B7 or UGT2A1 or UGT2B15 or UGT2B17 or UGT2B11 or UGT1A5 or UGT1A9 or UGT1A1 or UGT1A8 or UGT1A10 or UGT1A3 or UGT1A7 or UGT1A4.
- 2 H+ + NADPH + retinoate <=> H2O + NADP+ + retinal in the cytosol. retinoate reduction, no gene assigned.
- H2O + NAD+ + retinal => 2 H+ + NADH + retinoate in the cytosol. retinal:NAD+ oxidoreductase (EC 1.2.1.36), encoded by ALDH1A2 or ALDH1A1 or ALDH1A3.
- ATP + CoA + retinoate => AMP + PPi + retinoyl-CoA in the cytosol. retinoate activation, no gene assigned.
- H+ + NADPH + O2 + retinal => 4-OH-retinal + H2O + NADP+ in the cytosol. cytochrome P450 (retinal) (EC 1.14.14.1), encoded by CYP1A2. PMID 9647871.
- retinal => 11-cis-retinal in the cytosol. all-trans-Retinal 11-cis-trans-isomerase, encoded by RBP2 or RBP1.
- 11-cis-retinal + H+ + NADH <=> 11-cis-retinol + NAD+ in the cytosol. 11-cis-retinol:NAD+ oxidoreductase (EC 1.1.1.105), encoded by HSD17B6 or RDH5 or RDH16 or RLBP1 or DHRS4 or DHRS4L2 or RBP3.
- 11-cis-retinol + PC-LD pool => 1-lysolecithin pool + retinyl-ester in the cytosol. phosphatidylcholine:retinol O-acyltransferase (EC 2.3.1.135, 2.3.1.75), encoded by DGAT2 or RBP2 or RBP1 or LRAT or AWAT2 or DGAT1 or AWAT1.
- H2O + retinyl-ester => H+ + retinol + fatty acid pool in the cytosol. carboxylesterase (retinyl-ester) (EC 3.1.1.1, 3.1.1.3), encoded by PNPLA4 or LIPE or PNPLA3 or LIPG or AADAC or DAGLA or RBP4 or CES5A or DAGLB or LIPC or CEL or CES3 or CES2 or PNLIP or PNPLA2 or LIPF or PNLIPRP1 or CES1 or PNLIPRP3 or PNLIPRP2.
- NADP+ + retinol => H+ + NADPH + retinal in the cytosol. retinol: NADP+ oxidoreductase (EC 1.1.1.300), encoded by RDH11 or DHRS9 or RDH8 or RDH10 or RDH12 or DHRS3.
- 13-cis-retinal <=> retinal in the cytosol. 13-cis-retinal to retinal conversion, no gene assigned. PMID 9647871.
- APE + H+ + H2O <=> PE-LD pool + retinal in the cytosol. APE hydrolysis, no gene assigned.
- A2PE-H2 + H2O <=> APE + H+ + retinal in the cytosol. A2PE-H2 hydrolysis, no gene assigned.
- 9-cis-retinal <=> retinal in the cytosol. 9-cis-retinal to retinal conversion, no gene assigned.
- NAD+ + retinol => H+ + NADH + retinal in the cytosol. retinol:NAD+ oxidoreductase (EC 1.1.1.1, 1.1.1.105), encoded by HSD17B6 or RDH5 or SDR16C5 or ADH6 or ADH1A or ADH7 or ADH1B or ADH5 or ADH4 or ADH1C.
- NADPH + O2 + retinol => 4-oxoretinol + H+ + H2O + NADP+ in the cytosol. cytochrome P450 (retinol) (EC 1.14.-.-), encoded by CYP26A1.
- PC-LD pool + retinol => 1-lysolecithin pool + retinyl-ester in the cytosol. phosphatidylcholine:retinol O-acyltransferase (EC 2.3.1.135, 2.3.1.75), encoded by DGAT2 or RBP2 or RBP1 or LRAT or AWAT2 or DGAT1.
- H2O + retinyl-ester => 11-cis-retinol + H+ + fatty acid pool in the cytosol. all-trans-retinyl ester acylhydrolase, 11-cis-retinol forming (EC 3.1.1.64), encoded by RPE65.
- 11-cis-retinol + palmitoyl-CoA <=> 11-cis-retinyl-palmitate + CoA in the cytosol. Palmitoyl-CoA:retinol O-acyltransferase (EC 2.3.1.75, 2.3.1.76, 2.3.1.135), encoded by DGAT2 or LRAT or AWAT2 or DGAT1 or AWAT1.
- 11-cis-retinal + H+ + NADPH <=> 11-cis-retinol + NADP+ in the cytosol. 11-cis-retinol: NADP+ oxidoreductase (EC 1.1.1.105), encoded by HSD17B6 or RDH5 or RDH16 or RLBP1 or DHRS4 or DHRS4L2 or RBP3.
- 11-cis-retinol <=> retinol in the cytosol. all-trans-Retinol 11-cis-trans-isomerase, no gene assigned.
- retinol => anhydroretinol + H2O in the cytosol. scavenger receptor class F (retinol) (EC 4.2.1.-), encoded by SCARF2. PMID 9581846.
- H+ + NADPH + O2 + retinol => 4-hydroxyvitamin A1 + H2O + NADP+ in the cytosol. cytochrome P450 (retinol) (EC 1.14.-.-), encoded by CYP26B1. PMID 9581846.
- retinol => 9-cis-retinol in the cytosol. retinol binding protein (retinol), encoded by RBP2 or RBP1.
- retinol => 13-cis-retinol in the cytosol. retinol binding protein (retinol), encoded by RBP2 or RBP1.
- 13-cis-retinal + H+ + NADH <=> 13-cis-retinol + NAD+ in the cytosol. retinol dehydrogenase (13-cis-retinal) (EC 1.1.1.315), encoded by RDH5.
- 9-cis-retinoate + H+ + NADPH + O2 => H2O + NADP+ + 4-hydroxy-9-cis-retinoate in the cytosol. cytochrome P450 (9-cis-retinoate) (EC 1.14.-.-), encoded by CYP2C9 or CYP2C8 or CYP3A4 or CYP3A7 or CYP26A1 or CYP26C1. PMID 11911845, 29476041, 14532297.
- H+ + NADPH + O2 + 4-hydroxy-9-cis-retinoate => 4-oxo-9-cis-retinoate + 2 H2O + NADP+ in the cytosol. cytochrome P450 (4-hydroxy-9-cis-retinoate) (EC 1.14.-.-), encoded by CYP2C9 or CYP2C8 or CYP3A4 or CYP26C1. PMID 11911845, 14532297. CYP26C1 is the enzyme curated for this step (RHEA:75855, PMID:14532297); the other isoforms rest on correlation with CYP activities in human liver microsomes (PMID:11911845).
- 4-oxo-9-cis-retinoate + UDP-glucuronate <=> 4-oxo-9-cis-retinoyl-beta-glucuronide + UDP in the cytosol. glucuronosyltransferase (4-oxo-9-cis-retinoate) (EC 2.4.1.17), encoded by UGT2B10 or UGT2A3 or UGT2B28 or UGT3A1 or UGT2B4 or UGT1A6 or UGT3A2 or UGT2B7 or UGT2A1 or UGT2B15 or UGT2B17 or UGT2B11 or UGT1A5 or UGT1A9 or UGT1A1 or UGT1A8 or UGT1A10 or UGT1A3 or UGT1A7 or UGT1A4. PMID 8295481.
- 4-oxo-9-cis-retinoate + H+ + NADPH <=> 9-cis-4-oxo-13,14-dihydro-retinoate + NADP+ in the cytosol. 4-oxo-9-cis-retinoate reduction (EC 1.1.1.-), encoded by HTATIP2 or MDH1B or RDH12 or CBR4 or CTBP1 or RDH13 or BDH2 or HSD11B1L or SDR9C7 or SDR16C5 or HSD11B2 or SDR42E2 or SDR42E1 or WWOX or AKR1C1 or ADH5 or AKR1B10 or HSD17B11 or AKR1C4 or HSD17B8 or AKR1B15 or RDH14. PMID 12117568.
- 9-cis-retinoate + UDP-glucuronate => 9-cis-retinoyl-beta-D-glucuronide + UDP in the cytosol. glucuronosyltransferase (9-cis-retinoate) (EC 2.4.1.17), encoded by UGT2B10 or UGT2A3 or UGT2B28 or UGT3A1 or UGT2B4 or UGT1A6 or UGT3A2 or UGT2B7 or UGT2A1 or UGT2B15 or UGT2B17 or UGT2B11 or UGT1A5 or UGT1A9 or UGT1A1 or UGT1A8 or UGT1A10 or UGT1A3 or UGT1A7 or UGT1A4. PMID 8295481.
- 13-cis-retinal + H2O + NAD+ <=> 13-cis-retinoate + 2 H+ + NADH in the cytosol. retinal dehydrogenase (13-cis-retinal) (EC 1.2.1.36), encoded by ALDH1A2 or ALDH1A1. PMID 10559215, 11007799.
- 13-cis-retinoate + UDP-glucuronate => 13-cis-retinoyl-glucuronide + UDP in the cytosol. glucuronosyltransferase (13-cis-retinoate) (EC 2.4.1.17), encoded by UGT2B10 or UGT2A3 or UGT2B28 or UGT3A1 or UGT2B4 or UGT1A6 or UGT3A2 or UGT2B7 or UGT2A1 or UGT2B15 or UGT2B17 or UGT2B11 or UGT1A5 or UGT1A9 or UGT1A1 or UGT1A8 or UGT1A10 or UGT1A3 or UGT1A7 or UGT1A4. PMID 10702251.
- 13-cis-retinoate + H+ + NADPH + O2 => H2O + NADP+ + 4-hydroxy-13-cis-retinoate in the cytosol. cytochrome P450 (13-cis-retinoate) (EC 1.14.-.-), encoded by CYP3A4 or CYP2C8 or CYP3A7 or CYP2C9 or CYP2B6 or CYP2C19 or CYP3A5 or CYP26A1 or CYP26C1. PMID 11911845, 20421446, 25039756, 29476041. CYP1B1 and CYP4A11 had the lowest activities in a single-CYP screen (PMID:11911845) without later confirmation and are not included.
- H+ + NADPH + O2 + 4-hydroxy-13-cis-retinoate => 4-oxo-13-cis-retinoate + 2 H2O + NADP+ in the cytosol. cytochrome P450 (4-hydroxy-13-cis-retinoate) (EC 1.14.-.-), encoded by CYP3A4 or CYP2C8 or CYP3A5 or CYP2C19 or CYP2B6 or CYP2C9. PMID 11911845, 25039756. Single-isoform evidence: recombinant CYP3A4, CYP2C8, CYP2C19, CYP3A5, CYP2C9 and CYP2B6 form 4-oxo-13-cis-retinoate from 13-cis-retinoate through the 4-hydroxy intermediate (PMID:25039756). CYP3A7 has data for the 4-hydroxylation only (PMID:11911845).
- 13-cis-retinoate + H+ + NADPH + O2 => 5,6-epoxy-13-cis-retinoate + H2O + NADP+ in the cytosol. cytochrome P450 (13-cis-retinoate) (EC 1.14.-.-), encoded by CYP26B1. PMID 11221542.
- 5,6-epoxy-13-cis-retinoate + UDP-glucuronate => rac-5,6-epoxy-retinoyl-beta-D-glucuronide + UDP in the cytosol. glucuronosyltransferase (5,6-epoxy-13-cis-retinoate) (EC 2.4.1.17), encoded by UGT2B10 or UGT2A3 or UGT2B28 or UGT3A1 or UGT2B4 or UGT1A6 or UGT3A2 or UGT2B7 or UGT2A1 or UGT2B15 or UGT2B17 or UGT2B11 or UGT1A5 or UGT1A9 or UGT1A1 or UGT1A8 or UGT1A10 or UGT1A3 or UGT1A7 or UGT1A4. PMID 10702251.
- 13-cis-retinoate + H+ + NADPH + O2 => 5,8-epoxy-13-cis-retinoate + H2O + NADP+ in the cytosol. cytochrome P450 (13-cis-retinoate) (EC 1.14.-.-), encoded by CYP26B1. PMID 11221542.
- 13-cis-retinal + H2O + NADP+ <=> 13-cis-retinoate + 2 H+ + NADPH in the cytosol. 13-cis-retinal oxidation, no gene assigned.
- 13-cis-retinal + H2O + NAD+ <=> 13-cis-retinoate + 2 H+ + NADH in the endoplasmic reticulum. retinal dehydrogenase (13-cis-retinal) (EC 1.2.1.36), encoded by ALDH1A2 or ALDH1A1. PMID 10559215, 11007799.
- 13-cis-retinoate + UDP-glucuronate => 13-cis-retinoyl-beta-D-glucuronide + UDP in the endoplasmic reticulum. glucuronosyltransferase (13-cis-retinoate) (EC 2.4.1.17), encoded by UGT2B10 or UGT2A3 or UGT2B28 or UGT3A1 or UGT2B4 or UGT1A6 or UGT3A2 or UGT2B7 or UGT2A1 or UGT2B15 or UGT2B17 or UGT2B11 or UGT1A5 or UGT1A9 or UGT1A1 or UGT1A8 or UGT1A10 or UGT1A3 or UGT1A7 or UGT1A4. PMID 10702251.
- 13-cis-retinoate + H+ + NADPH + O2 => H2O + NADP+ + 4-hydroxy-13-cis-retinoate in the endoplasmic reticulum. cytochrome P450 (13-cis-retinoate) (EC 1.14.-.-), encoded by CYP3A4 or CYP2C8 or CYP3A7 or CYP2C9 or CYP2B6 or CYP2C19 or CYP3A5 or CYP26A1 or CYP26C1. PMID 11911845, 20421446, 25039756, 29476041. CYP1B1 and CYP4A11 had the lowest activities in a single-CYP screen (PMID:11911845) without later confirmation and are not included.
- H+ + NADPH + O2 + 4-hydroxy-13-cis-retinoate => 4-oxo-13-cis-retinoate + 2 H2O + NADP+ in the endoplasmic reticulum. cytochrome P450 (4-hydroxy-13-cis-retinoate) (EC 1.14.-.-), encoded by CYP3A4 or CYP2C8 or CYP3A5 or CYP2C19 or CYP2B6 or CYP2C9. PMID 11911845, 25039756. Single-isoform evidence: recombinant CYP3A4, CYP2C8, CYP2C19, CYP3A5, CYP2C9 and CYP2B6 form 4-oxo-13-cis-retinoate from 13-cis-retinoate through the 4-hydroxy intermediate (PMID:25039756). CYP3A7 has data for the 4-hydroxylation only (PMID:11911845).
- 13-cis-retinoate + H+ + NADPH + O2 => 5,6-epoxy-13-cis-retinoate + H2O + NADP+ in the endoplasmic reticulum. cytochrome P450 (13-cis-retinoate) (EC 1.14.-.-), encoded by CYP26B1. PMID 11221542.
- 5,6-epoxy-13-cis-retinoate + UDP-glucuronate => rac-5,6-epoxy-retinoyl-beta-D-glucuronide + UDP in the endoplasmic reticulum. glucuronosyltransferase (5,6-epoxy-13-cis-retinoate) (EC 2.4.1.17), encoded by UGT2B10 or UGT2A3 or UGT2B28 or UGT3A1 or UGT2B4 or UGT1A6 or UGT3A2 or UGT2B7 or UGT2A1 or UGT2B15 or UGT2B17 or UGT2B11 or UGT1A5 or UGT1A9 or UGT1A1 or UGT1A8 or UGT1A10 or UGT1A3 or UGT1A7 or UGT1A4. PMID 10702251.
- 13-cis-retinoate + UDP-glucuronate => 13-cis-retinoyl-glucuronide + UDP in the endoplasmic reticulum. glucuronosyltransferase (13-cis-retinoate) (EC 2.4.1.17), encoded by UGT1A1 or UGT1A8 or UGT1A10.
- 13-cis-retinal + H+ + NADPH + O2 => 4-OH-13-cis-retinal + H2O + NADP+ in the cytosol. cytochrome P450 (13-cis-retinal) (EC 1.14.-.-), encoded by CYP26A1. PMID 9647871.
- 13-cis-retinal + H+ + NADPH + O2 => 4-OH-13-cis-retinal + H2O + NADP+ in the endoplasmic reticulum. cytochrome P450 (13-cis-retinal) (EC 1.14.-.-), encoded by CYP26A1. PMID 9647871.
- A2PE-H2 + FAD <=> A2PE + FADH2 in the cytosol. A2PE-H2 to A2PE conversion, no gene assigned.
- A2PE + H2O <=> H+ + N-retinylidene-N-retinylethanolamine + phosphatidate-LD-PE pool in the cytosol. A2PE hydrolysis, no gene assigned.
- N-retinylidene-N-retinylethanolamine <=> iso-A2E(13-cis) in the cytosol. N-retinylidene-N-retinylethanolamine to iso-A2E(13-cis) conversion, no gene assigned. PMID 10852960, 11756445, 11756445.
- N-retinylidene-N-retinylethanolamine <=> iso-A2E(11-cis) in the cytosol. N-retinylidene-N-retinylethanolamine to iso-A2E(11-cis) conversion, no gene assigned. PMID 11756445, 10852960.
- N-retinylidene-N-retinylethanolamine <=> iso-A2E(9-cis) in the cytosol. N-retinylidene-N-retinylethanolamine to iso-A2E(9-cis) conversion, no gene assigned. PMID 10852960, 11756445.
- N-retinylidene-N-retinylethanolamine <=> iso-A2E(9,13-di-cis) in the cytosol. N-retinylidene-N-retinylethanolamine to iso-A2E(9,13-di-cis) conversion, no gene assigned. PMID 11756445, 10852960, 11756445.
- beta-carotene + O2 => 2 retinal in the cytosol. beta-carotene:oxygen 15,15'-oxidoreductase (bond-cleaving) (EC 3.1.6.14), encoded by BCO1.
- NAD+ + retinol => H+ + NADH + retinal in the nucleus. MAR20001 (EC 1.1.1.105), encoded by ADH4.
- H2O + NAD+ + retinal => 2 H+ + NADH + retinoate in the nucleus. MAR20011 (EC 1.2.1.36), encoded by ALDH1A3.
- 9-cis-retinol + NAD+ => 9-cis-retinal + H+ + NADH in the nucleus. MAR20003 (EC 1.1.1.315), encoded by ADH4.
- 20-HETE + NAD+ => H+ + NADH + 20-oxo-(5Z,8Z,11Z,14Z)-eicosatetraenoate in the nucleus. MAR20007 (EC 1.1.1.105), encoded by ADH4.
- H2O + NAD+ + 20-oxo-(5Z,8Z,11Z,14Z)-eicosatetraenoate => 2 H+ + NADH + (5Z,8Z,11Z,14Z)-eicosatetraenedioate in the nucleus. MAR20005 (EC 1.1.1.105), encoded by ADH4.
- 20-HETE + NAD+ => H+ + NADH + 20-oxo-(5Z,8Z,11Z,14Z)-eicosatetraenoate in the cytosol. MAR20008 (EC 1.1.1.-), encoded by ADH4 or ADH5.
- H2O + NAD+ + 20-oxo-(5Z,8Z,11Z,14Z)-eicosatetraenoate => 2 H+ + NADH + (5Z,8Z,11Z,14Z)-eicosatetraenedioate in the cytosol. MAR20006 (EC 1.1.1.-), encoded by ADH4 or ADH5.

Genes: RDH11, DHRS9, RDH8, RDH10, RDH12, DHRS3, HSD17B6, RDH5, SDR16C5, ADH6, ADH1A, ADH7, ADH1B, ADH5, ADH4, ADH1C, CYP26A1, DGAT2, RBP2, RBP1, LRAT, AWAT2, DGAT1, PNPLA4, LIPE, PNPLA3, LIPG, AADAC, DAGLA, RBP4, CES5A, DAGLB, LIPC, CEL, CES3, CES2, PNLIP, PNPLA2, LIPF, PNLIPRP1, CES1, PNLIPRP3, PNLIPRP2, RPE65, RDH16, RLBP1, DHRS4, DHRS4L2, RBP3, AWAT1, SCARF2, CYP26B1, ALDH1A2, ALDH1A1, ALDH1A3, CYP1A2, CYP3A43, CYP2D6, CYP3A5, CYP2C18, CYP2E1, CYP2J2, CYP1B1, CYP2C9, CYP2C8, CYP1A1, CYP4B1, CYP3A4, CYP3A7, CYP2C19, CYP2S1, CYP4F11, CYP4Z1, CYP4F12, CYP4F8, CYP2B6, CYP2F1, CYP2A13, CYP2A7, CYP2A6, CYP2U1, CYP26C1, UGT2B10, UGT2A3, UGT2B28, UGT3A1, UGT2B4, UGT1A6, UGT3A2, UGT2B7, UGT2A1, UGT2B15, UGT2B17, UGT2B11, UGT1A5, UGT1A9, UGT1A1, UGT1A8, UGT1A10, UGT1A3, UGT1A7, UGT1A4, HTATIP2, MDH1B, CBR4, CTBP1, RDH13, BDH2, HSD11B1L, SDR9C7, HSD11B2, SDR42E2, SDR42E1, WWOX, AKR1C1, AKR1B10, HSD17B11, AKR1C4, HSD17B8, AKR1B15, RDH14, BCO1